One subsystem of AGORA2 Enterococcus faecium E1575, a genome-scale metabolic model of Enterococcus faecium E1575, version 2.01: 4 reactions and 4 genes.

- Adenine + 5-Phospho-alpha-D-ribose 1-diphosphate => AMP + Diphosphate in the cytosol. Adenine Phosphoribosyltransferase (EC 2.4.2.7, 2.4.2.8), encoded by OI9_RS08775.
- Guanine + 5-Phospho-alpha-D-ribose 1-diphosphate => GMP + Diphosphate in the cytosol. Guanine Phosphoribosyltransferase (EC 2.4.2.22, 2.4.2.7, 2.4.2.8), encoded by OI9_RS16780.
- Hypoxanthine + 5-Phospho-alpha-D-ribose 1-diphosphate => IMP + Diphosphate in the cytosol. Hypoxanthine Phosphoribosyltransferase (Hypoxanthine) (EC 2.4.2.8), encoded by OI9_RS16780.
- 5-Phospho-alpha-D-ribose 1-diphosphate + uracil => Diphosphate + UMP in the cytosol. uracil phosphoribosyltransferase (EC 2.4.2.9), encoded by (OI9_RS14915 or OI9_RS08975) and OI9_RS08975.

Subsystem: Nucleotide salvage pathway